Lla_GSM (Fxe/biomodels): Pentose phosphate pathway
Organism: an organism or community that the file does not name
16 reactions.

- ATP + D-ribose → ADP + D-ribose 5-phosphate in the cytoplasm. rbsK, no gene assigned.
- ATP + D-ribose 5-phosphate → 5-phospho-alpha-D-ribose 1-diphosphate + AMP in the cytoplasm. prsB, no gene assigned.
- D-ribose 5-phosphate ⇌ D-ribose 1-phosphate in the cytoplasm. deoB, no gene assigned.
- D-ribulose 5-phosphate ⇌ D-ribose 5-phosphate in the cytoplasm. rpiA, no gene assigned.
- D-xylulose 5-phosphate + D-ribose 5-phosphate ⇌ D-glyceraldehyde 3-phosphate + sedoheptulose 7-phosphate in the cytoplasm. tkt, no gene assigned.
- D-glyceraldehyde 3-phosphate + sedoheptulose 7-phosphate ⇌ D-fructose 6-phosphate + D-erythrose 4-phosphate in the cytoplasm. unk, no gene assigned.
- D-xylulose 5-phosphate + D-erythrose 4-phosphate ⇌ D-fructose 6-phosphate + D-glyceraldehyde 3-phosphate in the cytoplasm. tkt, no gene assigned.
- 2-deoxy-D-ribose 5-phosphate ⇌ acetaldehyde + D-glyceraldehyde 3-phosphate in the cytoplasm. deoC, no gene assigned.
- D-ribose 5-phosphate + dATP → dAMP + 5-phospho-alpha-D-ribose 1-diphosphate in the cytoplasm. prsA, no gene assigned.
- ATP + D-gluconate → ADP + 6-phospho-D-gluconate in the cytoplasm. gntK, no gene assigned.
- 6-phospho-D-gluconate + NADP(+) → CO2 + H(+) + D-ribulose 5-phosphate + NADPH in the cytoplasm. gntZ, no gene assigned.
- D-ribulose 5-phosphate ⇌ D-xylulose 5-phosphate in the cytoplasm. rpe, no gene assigned.
- 6-phospho-D-gluconate + NADP(+) → CO2 + H(+) + D-ribulose 5-phosphate + NADPH in the cytoplasm. gnd, no gene assigned.
- 2-deoxy-D-ribose 1-phosphate ⇌ 2-deoxy-D-ribose 5-phosphate in the cytoplasm. deoB, no gene assigned.
- NADP(+) + D-glucose 6-phosphate ⇌ D-glucono-1,5-lactone 6-phosphate + H(+) + NADPH in the cytoplasm. zwf, no gene assigned.
- D-glucono-1,5-lactone 6-phosphate + H2O → 6-phospho-D-gluconate in the cytoplasm. unk, no gene assigned.